Butanoate metabolism in Anaplasma marginale (strain Florida)
Subsystem of Path2Models BMID000000140954, a genome-scale metabolic model of Anaplasma marginale (strain Florida). It holds 3 reactions and 8 genes.
The model assigns no subsystems; reactions are grouped by the KEGG pathway of their KEGG reaction, so a group may be only a fragment of its pathway. Arrows are two-way because the pipeline did not curate directions.

reaction | equation | compartment | EC | gene rule | PMID
Succinate:ubiquinone oxidoreductase | succinate(2-) + Ubiquinone <-> Ubiquinol + fumarate(2-) | intracellular | 1.3.5.1 | sdhA or AMF_RS05700 or sdhC or sdhD | -
Acetyl-CoA:formate C-acetyltransferase | CoA + pyruvate <-> acetyl-CoA(4-) + formate | intracellular | 1.97.1.4, 2.3.1.54 | pdhA or AMF_RS10095 or lpdA or lpdA or AMF_RS09485 | -
pyruvate:ferredoxin 2-oxidoreductase (CoA-acetylating) | H(+) + CO(2) + reduced ferredoxin + acetyl-CoA(4-) <-> CoA + oxidized ferredoxin + pyruvate | intracellular | 1.2.7.-, 1.2.7.1 | pdhA or AMF_RS10095 or lpdA or lpdA or AMF_RS09485 | -